Glycerophospholipid metabolism in Bacteroides ovatus 3 8 47FAA (part 2 of 2)
Subsystem of AGORA2 Bacteroides ovatus 3 8 47FAA, a genome-scale metabolic model of Bacteroides ovatus 3 8 47FAA, version 2.01. It holds 142 reactions and 53 genes.

- Water + Phosphatidylglycerophosphate (12-methyl-tetradecanoyl, anteiso-C15) => Phosphatidylglycerol (12-methyl-tetradecanoyl, anteiso-C15) + hydrogenphosphate in the cytosol. anteisopentadecanoyl-Phosphatidylglycerophosphate phosphohydrolase (EC 3.1.3.27), encoded by WP_004304218.1 or HMPREF1017_RS15330.
- CDP-1,2-dianteisopentadecanoylglycerol (12-methyl-tetradecanoyl, anteiso-C15) + L-serine => CMP + proton + Phosphatidylserine (12-methyl-tetradecanoyl, anteiso-C15) in the cytosol. anteisopentadecanoyl-CDPdiacylglycerol-serine O-phosphatidyltransferase (EC 2.7.8.8), encoded by WP_004306563.1 or HMPREF1017_RS05260.
- proton + Phosphatidylserine (12-methyl-tetradecanoyl, anteiso-C15) => Carbon dioxide + Phosphatidylethanolamine (12-methyl-tetradecanoyl, anteiso-C15) in the cytosol. anteisopentadecanoyl-phosphatidylserine decarboxylase (EC 4.1.1.65), encoded by HMPREF1017_RS05255 or Bovatus_RS11180 [WP_004299219.1].
- 1-anteisoheptadecanoyl-sn-glycerol 3-phosphate (14-methyl-hexadecanoyl, anteiso-C17) + fa12coa,Anteiso-C17:0 CoA Anteisoheptadecanoyl-CoA => Coenzyme A + 1,2-dianteisoheptadecanoyl-sn-glycerol 3-phosphate (14-methyl-hexadecanoyl, anteiso-C17) in the cytosol. anteisoheptadecanoyl-1-acylglycerol-3-phosphate O-acyltransferase (EC 2.3.1.51), encoded by Bovatus_RS00600 [WP_004297350.1] or HMPREF1017_RS07665 or HMPREF1017_RS12565.
- CTP + proton + 1,2-dianteisoheptadecanoyl-sn-glycerol 3-phosphate (14-methyl-hexadecanoyl, anteiso-C17) => CDP-1,2-dianteisoheptadecanoylglycerol (14-methyl-hexadecanoyl, anteiso-C17) + Diphosphate in the cytosol. anteisoheptadecanoyl-phosphatidate cytidylyltransferase (EC 2.7.7.41), encoded by HMPREF1017_RS09990 or Bovatus_RS22935 [WP_004301949.1] or HMPREF1017_RS12560 or WP_004305391.1.
- CDP-1,2-dianteisoheptadecanoylglycerol (14-methyl-hexadecanoyl, anteiso-C17) + Glycerol 3-phosphate => CMP + proton + Phosphatidylglycerophosphate (14-methyl-hexadecanoyl, anteiso-C17) in the cytosol. anteisoheptadecanoyl-CDPdiacylglycerolsn-glycerol-3-phosphate 3-phosphatidyltransferase (EC 2.7.8.5), encoded by HMPREF1017_RS12555 or WP_004304796.1 or HMPREF1017_RS15340.
- Water + Phosphatidylglycerophosphate (14-methyl-hexadecanoyl, anteiso-C17) => Phosphatidylglycerol (14-methyl-hexadecanoyl, anteiso-C17) + hydrogenphosphate in the cytosol. anteisoheptadecanoyl-Phosphatidylglycerophosphate phosphohydrolase (EC 3.1.3.27), encoded by WP_004304218.1 or HMPREF1017_RS15330.
- CDP-1,2-dianteisoheptadecanoylglycerol (14-methyl-hexadecanoyl, anteiso-C17) + L-serine => CMP + proton + Phosphatidylserine (14-methyl-hexadecanoyl, anteiso-C17) in the cytosol. anteisoheptadecanoyl-CDPdiacylglycerol-serine O-phosphatidyltransferase (EC 2.7.8.8), encoded by HMPREF1017_RS05260 or WP_004306563.1.
- proton + Phosphatidylserine (14-methyl-hexadecanoyl, anteiso-C17) => Carbon dioxide + Phosphatidylethanolamine (14-methyl-hexadecanoyl, anteiso-C17) in the cytosol. anteisoheptadecanoyl-phosphatidylserine decarboxylase (EC 4.1.1.65), encoded by HMPREF1017_RS05255 or Bovatus_RS11180 [WP_004299219.1].
- fa12coa,Anteiso-C17:0 CoA Anteisoheptadecanoyl-CoA + Glycerol 3-phosphate => 1-anteisoheptadecanoyl-sn-glycerol 3-phosphate (14-methyl-hexadecanoyl, anteiso-C17) + Coenzyme A in the cytosol. anteisoheptadecanoyl-glycerol-3-phosphate O-acyltransferase (EC 2.3.1.15), no gene assigned.
- CTP + proton + 1,2-didodecanoyl-sn-glycerol 3-phosphate => CDP-1,2-didodecanoylglycerol + Diphosphate in the cytosol. CDP-diacylglycerol synthetase (n-C12:0) (EC 2.7.7.41), encoded by WP_004305391.1 or HMPREF1017_RS12560 or HMPREF1017_RS09990 or Bovatus_RS22935 [WP_004301949.1].
- CDP-1,2-didodecanoylglycerol + Glycerol 3-phosphate => CMP + proton + Phosphatidylglycerophosphate (didodecanoyl, n-C12:0) in the cytosol. Phosphatidylglycerol synthase (n-C12:0) (EC 2.7.8.5), encoded by HMPREF1017_RS12555 or WP_004304796.1 or HMPREF1017_RS15340.
- Water + Phosphatidylglycerophosphate (didodecanoyl, n-C12:0) => Phosphatidylglycerol (didodecanoyl, n-C12:0) + hydrogenphosphate in the cytosol. phosphatidylglycerol phosphate phosphatase (n-C14:0) (EC 3.1.3.27), encoded by HMPREF1017_RS15330 or WP_004304218.1.
- CDP-1,2-didodecanoylglycerol + L-serine => CMP + proton + phosphatidylserine (didodecanoyl, n-C12:0) in the cytosol. Phosphatidylserine syntase (n-C12:0) (EC 2.7.8.8), encoded by HMPREF1017_RS05260 or WP_004306563.1.
- proton + phosphatidylserine (didodecanoyl, n-C12:0) => Carbon dioxide + phosphatidylethanolamine (didodecanoyl, n-C12:0) in the cytosol. Phosphatidylserine decarboxylase (n-C12:0) (EC 4.1.1.65), encoded by Bovatus_RS11180 [WP_004299219.1] or HMPREF1017_RS05255.
- 1-tetradecanoyl-sn-glycerol 3-phosphate + Myristoyl-ACP (n-C14:0ACP) => acyl carrier protein + 1,2-ditetradecanoyl-sn-glycerol 3-phosphate in the cytosol. 1-tetradecanoyl-sn-glycerol 3-phosphate O-acyltransferase (n-C14:0) (EC 2.3.1.51), encoded by HMPREF1017_RS12565 or Bovatus_RS00600 [WP_004297350.1] or HMPREF1017_RS07665.
- 1-tetradec-7-enoyl-sn-glycerol 3-phosphate + cis-tetradec-7-enoyl-[acyl-carrier protein] (n-C14:1) => acyl carrier protein + 1,2-ditetradec-7-enoyl-sn-glycerol 3-phosphate in the cytosol. 1-tetradec-7-enoyl-sn-glycerol 3-phosphate O-acyltransferase (n-C14:1) (EC 2.3.1.51), encoded by HMPREF1017_RS07665 or Bovatus_RS00600 [WP_004297350.1] or HMPREF1017_RS12565.
- CTP + proton + 1,2-ditetradec-7-enoyl-sn-glycerol 3-phosphate => CDP-1,2-ditetradec-7-enoylglycerol + Diphosphate in the cytosol. CDP-diacylglycerol synthetase (n-C14:1) (EC 2.7.7.41), encoded by Bovatus_RS22935 [WP_004301949.1] or HMPREF1017_RS09990 or HMPREF1017_RS12560 or WP_004305391.1.
- CDP-1,2-ditetradec-7-enoylglycerol + Glycerol 3-phosphate => CMP + proton + Phosphatidylglycerophosphate (ditetradec-7-enoyl, n-C14:1) in the cytosol. Phosphatidylglycerol synthase (n-C14:1) (EC 2.7.8.5), encoded by WP_004304796.1 or HMPREF1017_RS15340 or HMPREF1017_RS12555.
- Water + Phosphatidylglycerophosphate (ditetradec-7-enoyl, n-C14:1) => Phosphatidylglycerol (ditetradec-7-enoyl, n-C14:1) + hydrogenphosphate in the cytosol. phosphatidylglycerol phosphate phosphatase (n-C14:1) (EC 3.1.3.27), encoded by HMPREF1017_RS15330 or WP_004304218.1.
- CDP-1,2-ditetradec-7-enoylglycerol + L-serine => CMP + proton + phosphatidylserine (ditetradec-7-enoyl, n-C14:1) in the cytosol. Phosphatidylserine syntase (n-C14:1) (EC 2.7.8.8), encoded by HMPREF1017_RS05260 or WP_004306563.1.
- proton + phosphatidylserine (ditetradec-7-enoyl, n-C14:1) => Carbon dioxide + phosphatidylethanolamine (ditetradec-7-enoyl, n-C14:1) in the cytosol. Phosphatidylserine decarboxylase (n-C14:1) (EC 4.1.1.65), encoded by HMPREF1017_RS05255 or Bovatus_RS11180 [WP_004299219.1].
- 1-hexadecanoyl-sn-glycerol 3-phosphate + Palmitoyl-ACP (n-C16:0ACP) => acyl carrier protein + 1,2-dihexadecanoyl-sn-glycerol 3-phosphate in the cytosol. 1-hexadecanoyl-sn-glycerol 3-phosphate O-acyltransferase (n-C16:0) (EC 2.3.1.51), encoded by Bovatus_RS00600 [WP_004297350.1] or HMPREF1017_RS07665 or HMPREF1017_RS12565.
- 1-hexadec-9-enoyl-sn-glycerol 3-phosphate + cis-hexadec-9-enoyl-[acyl-carrier protein] (n-C16:1) => acyl carrier protein + 1,2-dihexadec-9-enoyl-sn-glycerol 3-phosphate in the cytosol. 1-hexadec-7-enoyl-sn-glycerol 3-phosphate O-acyltransferase (n-C16:1) (EC 2.3.1.51), encoded by HMPREF1017_RS07665 or Bovatus_RS00600 [WP_004297350.1] or HMPREF1017_RS12565.
- CTP + proton + 1,2-dihexadec-9-enoyl-sn-glycerol 3-phosphate => CDP-1,2-dihexadec-9-enoylglycerol + Diphosphate in the cytosol. CDP-diacylglycerol synthetase (n-C16:1) (EC 2.7.7.41), encoded by HMPREF1017_RS09990 or Bovatus_RS22935 [WP_004301949.1] or HMPREF1017_RS12560 or WP_004305391.1.
- CDP-1,2-dihexadec-9-enoylglycerol + Glycerol 3-phosphate => CMP + proton + Phosphatidylglycerophosphate (dihexadec-9-enoyl, n-C16:1) in the cytosol. Phosphatidylglycerol synthase (n-C16:1) (EC 2.7.8.5), encoded by HMPREF1017_RS15340 or WP_004304796.1 or HMPREF1017_RS12555.
- Water + Phosphatidylglycerophosphate (dihexadec-9-enoyl, n-C16:1) => Phosphatidylglycerol (dihexadec-9-enoyl, n-C16:1) + hydrogenphosphate in the cytosol. phosphatidylglycerol phosphate phosphatase (n-C16:1) (EC 3.1.3.27), encoded by HMPREF1017_RS15330 or WP_004304218.1.
- CDP-1,2-dihexadec-9-enoylglycerol + L-serine => CMP + proton + phosphatidylserine (dihexadec-9-enoyl, n-C16:1) in the cytosol. Phosphatidylserine syntase (n-C16:1) (EC 2.7.8.8), encoded by WP_004306563.1 or HMPREF1017_RS05260.
- proton + phosphatidylserine (dihexadec-9-enoyl, n-C16:1) => Carbon dioxide + phosphatidylethanolamine (dihexadec-9enoyl, n-C16:1) in the cytosol. Phosphatidylserine decarboxylase (n-C16:1) (EC 4.1.1.65), encoded by HMPREF1017_RS05255 or Bovatus_RS11180 [WP_004299219.1].
- 1-octadec-11-enoyl-sn-glycerol 3-phosphate + cis-octadec-11-enoyl-[acyl-carrier protein] (n-C18:1) => acyl carrier protein + 1,2-dioctadec-11-enoyl-sn-glycerol 3-phosphate in the cytosol. 1-octadec-7-enoyl-sn-glycerol 3-phosphate O-acyltransferase (n-C18:1) (EC 2.3.1.51), encoded by HMPREF1017_RS12565 or Bovatus_RS00600 [WP_004297350.1] or HMPREF1017_RS07665.
- CTP + proton + 1,2-dioctadec-11-enoyl-sn-glycerol 3-phosphate => CDP-1,2-dioctadec-11-enoylglycerol + Diphosphate in the cytosol. CDP-diacylglycerol synthetase (n-C18:1) (EC 2.7.7.41), encoded by HMPREF1017_RS12560 or WP_004305391.1 or Bovatus_RS22935 [WP_004301949.1] or HMPREF1017_RS09990.
- CDP-1,2-dioctadec-11-enoylglycerol + Glycerol 3-phosphate => CMP + proton + Phosphatidylglycerophosphate (dioctadec-11-enoyl, n-C18:1) in the cytosol. Phosphatidylglycerol synthase (n-C18:1) (EC 2.7.8.5), encoded by HMPREF1017_RS12555 or HMPREF1017_RS15340 or WP_004304796.1.
- Water + Phosphatidylglycerophosphate (dioctadec-11-enoyl, n-C18:1) => Phosphatidylglycerol (dioctadec-11-enoyl, n-C18:1) + hydrogenphosphate in the cytosol. phosphatidylglycerol phosphate phosphatase (n-C18:1) (EC 3.1.3.27), encoded by WP_004304218.1 or HMPREF1017_RS15330.
- CDP-1,2-dioctadec-11-enoylglycerol + L-serine => CMP + proton + phosphatidylserine (dioctadec-11-enoyl, n-C18:1) in the cytosol. Phosphatidylserine syntase (n-C18:1) (EC 2.7.8.8), encoded by HMPREF1017_RS05260 or WP_004306563.1.
- proton + phosphatidylserine (dioctadec-11-enoyl, n-C18:1) => Carbon dioxide + phosphatidylethanolamine (dioctadec-11-enoyl, n-C18:1) in the cytosol. Phosphatidylserine decarboxylase (n-C18:1) (EC 4.1.1.65), encoded by Bovatus_RS11180 [WP_004299219.1] or HMPREF1017_RS05255.
- ATP + Coenzyme A + Pimelate => AMP + Pimeloyl-CoA + Diphosphate in the cytosol. 6-carboxyhexanoate-CoA ligase (EC 6.2.1.14), no gene assigned.
- 1,2-Diacyl-sn-glycerol (didodecanoyl, n-C12:0) + ATP => ADP + proton + 1,2-didodecanoyl-sn-glycerol 3-phosphate in the cytosol. diacylglycerol kinase (n-C12:0) (EC 2.7.1.107), encoded by Bovatus_RS10120 [WP_004297954.1].
- 1,2-Diacyl-sn-glycerol (ditetradecanoyl, n-C14:0) + ATP => ADP + proton + 1,2-ditetradecanoyl-sn-glycerol 3-phosphate in the cytosol. diacylglycerol kinase (n-C14:0) (EC 2.7.1.107), encoded by Bovatus_RS10120 [WP_004297954.1].
- 1,2-Diacyl-sn-glycerol (ditetradec-7-enoyl, n-C14:1) + ATP => ADP + proton + 1,2-ditetradec-7-enoyl-sn-glycerol 3-phosphate in the cytosol. diacylglycerol kinase (n-C14:1) (EC 2.7.1.107), encoded by Bovatus_RS10120 [WP_004297954.1].
- 1,2-Diacyl-sn-glycerol (dihexadecanoyl, n-C16:0) + ATP => ADP + proton + 1,2-dihexadecanoyl-sn-glycerol 3-phosphate in the cytosol. diacylglycerol kinase (n-C16:0) (EC 2.7.1.107), encoded by Bovatus_RS10120 [WP_004297954.1].
- 1,2-Diacyl-sn-glycerol (dihexadec-9-enoyl, n-C16:1) + ATP => ADP + proton + 1,2-dihexadec-9-enoyl-sn-glycerol 3-phosphate in the cytosol. diacylglycerol kinase (n-C16:1) (EC 2.7.1.107), encoded by Bovatus_RS10120 [WP_004297954.1].
- 1,2-Diacyl-sn-glycerol (dioctadecanoyl, n-C18:0) + ATP => ADP + proton + 1,2-dioctadecanoyl-sn-glycerol 3-phosphate in the cytosol. diacylglycerol kinase (n-C18:0) (EC 2.7.1.107), encoded by Bovatus_RS10120 [WP_004297954.1].
- 1,2-Diacyl-sn-glycerol (dioctadec-11-enoyl, n-C18:1) + ATP => ADP + proton + 1,2-dioctadec-11-enoyl-sn-glycerol 3-phosphate in the cytosol. diacylglycerol kinase (n-C18:1) (EC 2.7.1.107), encoded by Bovatus_RS10120 [WP_004297954.1].
- (2-Aminoethyl)phosphonate + CTP + proton => CMP-2-aminoethylphosphonate + Diphosphate in the cytosol. Ethanolamine-Phosphate Cytidylyltransferase (EC 2.7.7.14), encoded by HMPREF1017_RS03885.
- Glycerol 1,2-cyclic phosphate + Water <=> DL-Glyceryl 1-phosphate in the cytosol. Glycerol 1,2-cyclic phosphate 2-glycerophosphohydrolase, encoded by WP_004305975.1 or Bovatus_RS24310 [WP_004302292.1] or Bovatus_RS16535 [WP_004298066.1] or WP_032851923.1.
- 2-Acyl-Sn-Glycero-3-Phosphocholine + Water => R total + sn-Glycero-3-phosphocholine + proton in the cytosol. 2-Acyl-sn-glycero-3-phosphocholine acylhydrolase, encoded by WP_004305271.1.
- 2 Water + Phosphatidylcholine <=> R total 2 position + R total + sn-Glycero-3-phosphocholine + 2 proton in the cytosol. 2-Lysophosphatidylcholine acylhydrolase, encoded by WP_004305271.1.
- 2-Acyl-sn-glycero-3-phosphoethanolamine + Water <=> R total + sn-Glycero-3-phosphoethanolamine in the cytosol. L-2-Lysophosphatidylethanolamine aldehydohydrolase, encoded by WP_004305271.1.
- sn-Glycero-3-phosphoethanolamine + Water => Ethanolamine + Glycerol 3-phosphate + proton in the cytosol. Glycerophosphodiester phosphodiesterase (Glycerophosphoethanolamine) (EC 3.1.4.46), encoded by (HMPREF1017_RS07830 or HMPREF1017_RS21600 or HMPREF1017_RS08315 or HMPREF1017_RS08325 or HMPREF1017_RS21595 or HMPREF1017_RS18245) or (WP_004305975.1 or Bovatus_RS24310 [WP_004302292.1] or Bovatus_RS16535 [WP_004298066.1] or WP_032851923.1).
- Glycerol 3-phosphate + Octadecanoyl-ACP (n-C18:0ACP) => 1-octadecanoyl-sn-glycerol 3-phosphate + acyl carrier protein in the cytosol. glycerol-3-phosphate acyltransferase (C18:0) (EC 2.3.1.15), no gene assigned.
- 1-octadecanoyl-sn-glycerol 3-phosphate + Octadecanoyl-ACP (n-C18:0ACP) => acyl carrier protein + 1,2-dioctadecanoyl-sn-glycerol 3-phosphate in the cytosol. 1-octadecanoyl-sn-glycerol 3-phosphate O-acyltransferase (n-C18:0) (EC 2.3.1.51), encoded by Bovatus_RS00600 [WP_004297350.1] or HMPREF1017_RS07665 or HMPREF1017_RS12565.
- Glycerol 3-phosphate + Nicotinamide adenine dinucleotide <=> Dihydroxyacetone phosphate + proton + Nicotinamide adenine dinucleotide - reduced in the cytosol. Glycerol-3-Phosphate Dehydrogenase (NAD) (EC 1.1.1.94), encoded by HMPREF1017_RS04790 or HMPREF1017_RS04790.
- Dihydroxyacetone phosphate + Water => glycerone + hydrogenphosphate in the cytosol. Alkaline Phosphatase (EC 3.1.3.1), encoded by HMPREF1017_RS11490 or Bovatus_RS18600 [WP_004299760.1] or HMPREF1017_RS13085 or Bovatus_RS22600 [WP_004301873.1].
- Acyl coenzyme A + Dihydroxyacetone phosphate <=> 1-acylglycerone 3-phosphate(2-) + Coenzyme A + proton in the cytosol. Acyl-CoA:glycerone-phosphate O-acyltransferase, encoded by HMPREF1017_RS05800 or metA [WP_004299113.1].
- Glycerol 3-phosphate + Nicotinamide adenine dinucleotide phosphate => Dihydroxyacetone phosphate + proton + Nicotinamide adenine dinucleotide phosphate - reduced in the cytosol. glycerol-3-phosphate dehydrogenase (NADP) (EC 1.1.1.94), encoded by HMPREF1017_RS04790 or HMPREF1017_RS04790.
- Glycerol 3-phosphate + Ubiquinone-8 => Dihydroxyacetone phosphate + Ubiquinol-8 in the cytosol. glycerol-3-phosphate dehydrogenase (ubiquinone-8) (EC 1.1.99.5), encoded by Bovatus_RS10655 [WP_004299378.1].
- Flavin adenine dinucleotide oxidized + Glycerol 3-phosphate => Dihydroxyacetone phosphate + Flavin adenine dinucleotide reduced in the cytosol. glycerol 3 phosphate dehydrogenase FAD irreversible, encoded by Bovatus_RS10655 [WP_004299378.1].
- Glycerophosphodiester + Water <=> Glycerol 3-phosphate + proton + alcohol in the cytosol. Glycerophosphodiester glycerophosphohydrolase, encoded by WP_032851923.1 or Bovatus_RS16535 [WP_004298066.1] or Bovatus_RS24310 [WP_004302292.1] or WP_004305975.1.
- sn-Glycero-3-phosphocholine + Water => Choline + Glycerol 3-phosphate + proton in the cytosol. Glycerophosphodiester Phosphodiesterase (Glycerophosphocholine) (EC 3.1.4.2, 3.1.4.46), encoded by (HMPREF1017_RS08315 or HMPREF1017_RS21600 or HMPREF1017_RS07830 or HMPREF1017_RS21595 or HMPREF1017_RS18245 or HMPREF1017_RS08325) or (Bovatus_RS24310 [WP_004302292.1] or WP_004305975.1 or Bovatus_RS16535 [WP_004298066.1] or WP_032851923.1).
- Choline + Nicotinamide adenine dinucleotide phosphate <=> betaine aldehyde + proton + Nicotinamide adenine dinucleotide phosphate - reduced in the cytosol. Choline dehydrogenase (NADP), encoded by Bovatus_RS05935 [WP_004300100.1] or HMPREF1017_RS12635.
- Glycerophosphoglycerol + Water => Glycerol 3-phosphate + Glycerol + proton in the cytosol. Glycerophosphodiester phosphodiesterase (Glycerophosphoglycerol) (EC 3.1.4.46), encoded by HMPREF1017_RS08325 or HMPREF1017_RS18245 or HMPREF1017_RS21595 or HMPREF1017_RS21600 or HMPREF1017_RS07830 or HMPREF1017_RS08315.
- cholesterol + Phosphatidylcholine => lysophosphatidylcholine + cholesterol ester in the cytosol. Phosphatidylcholine:Sterol O-Acyltransferase (EC 2.3.1.43), encoded by HMPREF1017_RS21370 or HMPREF1017_RS15825 or WP_004304126.1.
- Water + lysophosphatidylcholine => R total + sn-Glycero-3-phosphocholine + proton in the cytosol. Lysophospholipase, encoded by WP_004305271.1.
- 2-Acyl-Sn-Glycero-3-Phosphocholine <=> lysophosphatidylcholine in the cytosol. Lysolecithin 2,3-acylmutase, encoded by WP_004305440.1 or HMPREF1017_RS09750.
- 1,2-Dianteisoheptadecanoyl-sn-glycerol + ATP => ADP + proton + 1,2-dianteisoheptadecanoyl-sn-glycerol 3-phosphate (14-methyl-hexadecanoyl, anteiso-C17) in the cytosol. anteisoheptadecanoyl-Diacylglycerol kinase (EC 2.7.1.107), encoded by Bovatus_RS10120 [WP_004297954.1].
- 1,2-Dianteisopentadecanoyl-sn-glycerol + ATP => ADP + proton + 1,2-dianteisopentadecanoyl-sn-glycerol 3-phosphate (12-methyl-tetradecanoyl, anteiso-C15) in the cytosol. anteisopentadecanoyl-Diacylglycerol kinase (EC 2.7.1.107), encoded by Bovatus_RS10120 [WP_004297954.1].
- 1,2-Diisoheptadecanoyl-sn-glycerol + ATP => ADP + proton + 1,2-diisoheptadecanoyl-sn-glycerol 3-phosphate (15-methyl-hexadecanoyl, iso-C17) in the cytosol. isoheptadecanoyl-Diacylglycerol kinase (EC 2.7.1.107), encoded by Bovatus_RS10120 [WP_004297954.1].
- 1,2-Diisohexadecanoyl-sn-glycerol + ATP => ADP + proton + 1,2-diisohexadecanoyl-sn-glycerol 3-phosphate (14-methyl-pentadecanoyl, iso-C16) in the cytosol. isohexadecanoyl-Diacylglycerol kinase (EC 2.7.1.107), encoded by Bovatus_RS10120 [WP_004297954.1].
- 1,2-Diisopentadecanoyl-sn-glycerol + ATP => ADP + proton + 1,2-diisopentadecanoyl-sn-glycerol 3-phosphate (13-methyl-tetradecanoyl, iso-C15) in the cytosol. isopentadecanoyl-Diacylglycerol kinase (EC 2.7.1.107), encoded by Bovatus_RS10120 [WP_004297954.1].
- 1,2-Diisotetradecanoyl-sn-glycerol + ATP => ADP + proton + 1,2-diisotetradecanoyl-sn-glycerol 3-phosphate (12-methyl-tridecanoyl, iso-C14) in the cytosol. isotetradecanoyl-Diacylglycerol kinase (EC 2.7.1.107), encoded by Bovatus_RS10120 [WP_004297954.1].
- N-methylethanolaminium phosphate(1-) + CTP + proton <=> CDP-N-methylethanolamine + Diphosphate in the cytosol. CTP:N-methylethanolamine-phosphate cytidylyltransferase, encoded by Bovatus_RS19740 [WP_004297252.1] or HMPREF1017_RS09485.
- CTP + O-phosphonatoethanaminium(1-) + proton => CDP-ethanolamine(1-) + Diphosphate in the cytosol. Phosphoethanolamine Cytidyltransferase (EC 2.7.7.14), encoded by HMPREF1017_RS03885.
- 1-alkyl 2-acylglycerol + CDP-ethanolamine(1-) + proton => 1-alkyl 2-acylglycerol 3-phosphoethanolamine + CMP + Water in the cytosol. Alkyl Acylglycerol Phosphoethanolamine Transferase, encoded by HMPREF1017_RS01640 or WP_004307345.1.